Bl_obeum_A2162 (cumbof/muODE): limonene degradation IV (anaerobic)
Organism: an organism or community that the file does not name
25 reactions and 1 gene.

1. 2,5-dioxopentanoate:NADP+ 5-oxidoreductase (rxn00196_c0), EC 1.2.1.3
   H2O + NADP + 2,5-Dioxopentanoate <=> 2 H+ + NADPH + 2-Oxoglutarate  (cytosol)
   Genes: NZ_DS483516_1_180

2. Acetaldehyde:NAD+ oxidoreductase (rxn00506_c0), EC 1.2.1.3
   H2O + NAD + Acetaldehyde => 2 H+ + NADH + Acetate  (cytosol)
   Genes: NZ_DS483516_1_180

3. 3-aminopropanal:NAD+ oxidoreductase (rxn00653_c0), EC 1.2.1.3
   2 H+ + NADH + beta-Alanine <=> H2O + NAD + 3-Aminopropanal  (cytosol)
   Genes: NZ_DS483516_1_180

4. D-Glyceraldehyde:NAD+ oxidoreductase (rxn01286_c0), EC 1.2.1.3
   H2O + NAD + D-Glyceraldehyde => 2 H+ + NADH + Glycerate  (cytosol)
   Genes: NZ_DS483516_1_180

5. 4-Aminobutyraldehyde:NAD+ oxidoreductase (rxn01459_c0), EC 1.2.1.3
   H2O + NADP + 4-Aminobutanal => 2 H+ + NADPH + GABA  (cytosol)
   Genes: NZ_DS483516_1_180

6. 4-aminobutanal:NAD+ 1-oxidoreductase (rxn01851_c0), EC 1.2.1.3
   H2O + NAD + 4-Aminobutanal => 2 H+ + NADH + GABA  (cytosol)
   Genes: NZ_DS483516_1_180

7. Indole-3-acetaldehyde:NAD+ oxidoreductase (rxn01937_c0), EC 1.2.1.3
   H2O + NAD + Indoleacetaldehyde <=> 2 H+ + NADH + Indoleacetate  (cytosol)
   Genes: NZ_DS483516_1_180

8. 2-Propyn-1-al:NAD+ oxidoreductase (rxn02106_c0), EC 1.2.1.3
   H2O + NAD + 2-Propyn-1-al <=> 2 H+ + NADH + Propynoate  (cytosol)
   Genes: NZ_DS483516_1_180

9. D-Glucuronolactone:NAD+ oxidoreductase (rxn02122_c0), EC 1.2.1.3
   2 H2O + NAD + Glucurone => 3 H+ + NADH + D-Glucarate  (cytosol)
   Genes: NZ_DS483516_1_180

10. 4-Trimethylammoniobutanal:NAD+ 1-oxidoreductase (rxn02350_c0), EC 1.2.1.3
   H2O + NAD + 4-Trimethylammoniobutanal <=> 2 H+ + NADH + gamma-butyrobetaine  (cytosol)
   Genes: NZ_DS483516_1_180

11. 3,4-Dihydroxyphenylacetaldehyde:NAD+ oxidoreductase (rxn02364_c0), EC 1.2.1.3
   H2O + NAD + Protocatechuatealdehyde <=> 2 H+ + NADH + Homoprotocatechuate  (cytosol)
   Genes: NZ_DS483516_1_180

12. (S)-Methylmalonate semialdehyde:NAD+ oxidoreductase (rxn02729_c0), EC 1.2.1.3
   H2O + NAD + 3-Oxo-2-methylpropanoate <=> 2 H+ + NADH + Methylmalonate  (cytosol)
   Genes: NZ_DS483516_1_180

13. Imidazole acetaldehyde:NAD+ oxidoreductase (rxn02853_c0), EC 1.2.1.3
   H2O + NAD + Imidazole acetaldehyde <=> 2 H+ + NADH + 4-Imidazoleacetate  (cytosol)
   Genes: NZ_DS483516_1_180

14. 3alpha,7alpha-Dihydroxy-5beta-cholestan-26-al:NAD+ oxidoreductase (rxn03106_c0), EC 1.2.1.3
   H2O + NAD + 3alpha,7alpha-Dihydroxy-5beta-cholestan-26-al <=> 2 H+ + NADH + 3alpha,7alpha-Dihydroxy-5beta-cholestanate  (cytosol)
   Genes: NZ_DS483516_1_180

15. 3,4-Dihydroxymandelaldehyde:NAD+ oxidoreductase (rxn03335_c0), EC 1.2.1.3
   H2O + NAD + 3,4-Dihydroxymandelaldehyde <=> 2 H+ + NADH + Dihydroxymandelic acid  (cytosol)
   Genes: NZ_DS483516_1_180

16. 3-Methoxy-4-hydroxyphenylglycolaldehyde:NAD+ oxidoreductase (rxn03343_c0), EC 1.2.1.3
   H2O + NAD + 3-Methoxy-4-hydroxyphenylglycolaldehyde <=> 2 H+ + NADH + Vanillylmandelic acid  (cytosol)
   Genes: NZ_DS483516_1_180

17. 5-Hydroxyindoleacetaldehyde:NAD+ oxidoreductase (rxn03354_c0), EC 1.2.1.3
   H2O + NAD + 5-Hydroxyindoleacetaldehyde <=> 2 H+ + NADH + 5-Hydroxyindoleacetate  (cytosol)
   Genes: NZ_DS483516_1_180

18. N4-Acetylaminobutanal:NAD+ oxidoreductase (rxn03423_c0), EC 1.2.1.3
   H2O + NAD + N4-Acetylaminobutanal <=> 2 H+ + NADH + 4-Acetamidobutanoate  (cytosol)
   Genes: NZ_DS483516_1_180

19. Chloroacetaldehyde:NAD+ oxidoreductase (rxn03598_c0), EC 1.2.1.3
   H2O + NAD + 2-Chloroethanal <=> 2 H+ + NADH + Chloroacetic acid  (cytosol)

20. Aldehyde:NAD+ oxidoreductase (rxn04234_c0), EC 1.2.1.3
   H2O + NAD + Perillaldehyde <=> 2 H+ + NADH + Perillic acid  (cytosol)
   Genes: NZ_DS483516_1_180

21. 1-octanal dehydrogenase (NAD+) (rxn09975_c0), EC 1.2.1.3
   H2O + NAD + octanal <=> 2 H+ + NADH + octanoate  (cytosol)
   Genes: NZ_DS483516_1_180

22. fatty aldehyde dehydrogenase (rxn19124_c0), EC 1.2.1.3
   H2O + NAD + 1-Octanal <=> 2 H+ + NADH + octanoate  (cytosol)
   Genes: NZ_DS483516_1_180

23. aldehyde dehydrogenase, putative / antiquitin, putative (rxn31363_c0), EC 1.2.1.3
   H2O + NADP + Acetaldehyde => 2 H+ + NADPH + Acetate  (cytosol)
   Genes: NZ_DS483516_1_180

24. 3-Butyn-1-al:NAD+ oxidoreductase (rxn33160_c0), EC 1.2.1.3
   H2O + NAD + 3-Butyn-1-al <=> 2 H+ + NADH + 3-Butynoate  (cytosol)
   Genes: NZ_DS483516_1_180

25. ALDEHYDE DEHYDROGENASE (rxn38862_c0), EC 1.2.1.3
   H2O + NAD + 2-Oxopropanal => Pyruvate + 2 H+ + NADH  (cytosol)
   Genes: NZ_DS483516_1_180